# Phosphatidylethanolamine Biosynthesis PE(18:3(9Z,12Z,15Z)/22:4(7Z,10Z,13Z,16Z)) (SMP0015368, PW016240)

Organism: Homo sapiens
Category: Metabolite Pathway / Metabolic

## Reactions and transport
1. Ethanolamine + Adenosine triphosphate => Adenosine diphosphate + Hydrogen Ion + O-Phosphoethanolamine; catalyst: Choline kinase alpha (CHKA); EC 2.7.1.82
2. Cytidine triphosphate + O-Phosphoethanolamine => CDP-Ethanolamine + Pyrophosphate; catalyst: Ethanolamine-phosphate cytidylyltransferase (PCYT2); EC 2.7.7.14
3. CDP-Ethanolamine + DG(18:3(9Z,12Z,15Z)/22:4(7Z,10Z,13Z,16Z)/0:0) => Cytidine monophosphate + PE(18:3(9Z,12Z,15Z)/22:4(7Z,10Z,13Z,16Z)); catalyst: Choline/ethanolaminephosphotransferase 1 (CEPT1)
4. PC(18:3(9Z,12Z,15Z)/22:4(7Z,10Z,13Z,16Z)) + L-Serine => Choline + PS(18:3(9Z,12Z,15Z)/22:4(7Z,10Z,13Z,16Z)); catalyst: Phosphatidylserine synthase 1 (PTDSS1); EC 2.7.8.-
5. PS(18:3(9Z,12Z,15Z)/22:4(7Z,10Z,13Z,16Z)) => PE(18:3(9Z,12Z,15Z)/22:4(7Z,10Z,13Z,16Z)) + Carbon dioxide; catalyst: Phosphatidylserine decarboxylase proenzyme (PISD)

## Linked pathways
Phosphatidylcholine Biosynthesis via PC(18:3(9Z,12Z,15Z)/22:4(7Z,10Z,13Z,16Z))

## Proteins
Phosphatidylserine synthase 1 (PTDSS1, P48651); Phosphatidylserine decarboxylase proenzyme (PISD, Q9UG56); Ethanolamine-phosphate cytidylyltransferase (PCYT2, Q99447); Choline/ethanolaminephosphotransferase 1 (CEPT1, Q9Y6K0); Choline kinase alpha (CHKA, P35790)

## Metabolites
Adenosine diphosphate; Adenosine triphosphate; CDP-Ethanolamine; Carbon dioxide; Choline; Cytidine monophosphate; Cytidine triphosphate; DG(18:3(9Z,12Z,15Z)/22:4(7Z,10Z,13Z,16Z)/0:0); Ethanolamine; Hydrogen Ion; L-Serine; O-Phosphoethanolamine; PC(18:3(9Z,12Z,15Z)/22:4(7Z,10Z,13Z,16Z)); PE(18:3(9Z,12Z,15Z)/22:4(7Z,10Z,13Z,16Z)); PS(18:3(9Z,12Z,15Z)/22:4(7Z,10Z,13Z,16Z)); Pyrophosphate

## Description
Phosphatidylethanolamines (PE) are a class of phospholipids that incorporate a phosphoric acid headgroup into a diacylglycerol backbone. They are the second most abundant phospholipid in eukaryotic cell membranes, and contrary to phosphatidylcholine, it is concentrated with phosphatidylserine in the cell membrane's inner leaflet. In Homo sapiens, there exist two phosphatidylethanolamine biosynthesis pathways. In the visualization, all enzymes that are dark green in colour are membrane-localized. The first pathway synthesizes phosphatidylethanolamine from ethanolamine via the Kennedy pathway. First, the cytosol-localized enzyme choline/ethanolamine kinase catalyzes the conversion of choline into phosphocholine. Second, choline-phosphate cytidylyltransferase, localized to the endoplasmic reticulum membrane, catalyzes the conversion of phosphocholine to CDP-choline. Last, choline/ethanolaminephosphotransferase catalyzes phosphatidylcholine biosynthesis from CDP-choline. It requires either magnesium or manganese ions as cofactors. Phosphatidylethanolamine is also synthesized from phosphatidylserine at the mitochondrial inner membrane by phosphatidylserine decarboxylase. Phosphatidylserine, itself, is synthesized using a base-exchange reaction with phosphatidylcholine. This reaction is catalyzed by phosphatidylserine synthase which is located in the endoplasmic reticulum membrane.

## References
PMID 22791820, PMID 10893425, PMID 19915674, PMID 1618328, PMID 16554811, PMID 15489334, PMID 9083101, PMID 14702039